One subsystem of Tepidimicrobiaceae_MAG_03_testmultiplegenomes (TheMEMOLab/SalmonMicrobialGenomeAtlas_SMGA), a genome-scale metabolic model of an organism or community that the file does not name: 9 reactions and 9 genes.
The model file names no subsystems; reactions are grouped by the subsystem or pathway that their identifiers have in BiGG, VMH, KEGG or MetaCyc, so a group may be only a fragment of its pathway.

reaction | equation | compartment | EC | gene rule | PMID
Phosphoenolpyruvate D erythrose 4 phosphate C 1 carboxyvinyltransferase phosphate hydrolysing 2 carboxy 2 oxoethyl forming | H2O + Phosphoenolpyruvate + D-Erythrose 4-phosphate -> Phosphate + 2-Dehydro-3-deoxy-D-arabino-heptonate 7-phosphate | cytosol | 2.5.1.54, 4.1.2.15 | Tepidimicrobiaceae_MAG_03__testmultiplegenomes.RAST.CDS.597 | -
2 Dehydro 3 deoxy D arabino heptonate 7 phosphate phosphate lyase cyclyzing | 2-Dehydro-3-deoxy-D-arabino-heptonate 7-phosphate -> Phosphate + 3-Dehydroquinate | cytosol | 4.2.3.4 | Tepidimicrobiaceae_MAG_03__testmultiplegenomes.RAST.CDS.975 | -
3 Dehydroquinate hydro lyase | 3-Dehydroquinate -> H2O + 3-Dehydroshikimate | cytosol | 4.2.1.10 | Tepidimicrobiaceae_MAG_03__testmultiplegenomes.RAST.CDS.1887 | -
Shikimate NADP plus 3 oxidoreductase | Nicotinamide adenine dinucleotide phosphate + Shikimate <-> H+ + Nicotinamide adenine dinucleotide phosphate - reduced + 3-Dehydroshikimate | cytosol | 1.1.1.25, 1.1.1.282 | Tepidimicrobiaceae_MAG_03__testmultiplegenomes.RAST.CDS.1401 | -
ATP shikimate 3 phosphotransferase | ATP + Shikimate -> H+ + ADP + Shikimate 5-phosphate | cytosol | 2.7.1.71 | Tepidimicrobiaceae_MAG_03__testmultiplegenomes.RAST.CDS.1886 | -
Phosphoenolpyruvate 3 phosphoshikimate 5 O 1 carboxyvinyl transferase | Phosphoenolpyruvate + Shikimate 5-phosphate <-> Phosphate + 5-O-(1-Carboxyvinyl)-3-phosphoshikimate | cytosol | 2.5.1.19 | Tepidimicrobiaceae_MAG_03__testmultiplegenomes.RAST.CDS.976 | -
5 O 1 Carboxyvinyl 3 phosphoshikimate phosphate lyase chorismate forming | 5-O-(1-Carboxyvinyl)-3-phosphoshikimate -> Phosphate + Chorismate | cytosol | 4.2.3.5 | Tepidimicrobiaceae_MAG_03__testmultiplegenomes.RAST.CDS.973 or Tepidimicrobiaceae_MAG_03__testmultiplegenomes.RAST.CDS.21 | -
Chorismate pyruvatemutase | Chorismate -> Prephenate | cytosol | 5.4.99.5 | Tepidimicrobiaceae_MAG_03__testmultiplegenomes.RAST.CDS.1745 | -
Prephenate NAD plus oxidoreductasedecarboxylating | Nicotinamide adenine dinucleotide + Prephenate -> Nicotinamide adenine dinucleotide - reduced + CO2 + 3-(4-Hydroxyphenyl)pyruvate | cytosol | 1.3.1.12 | Tepidimicrobiaceae_MAG_03__testmultiplegenomes.RAST.CDS.976 | -

Subsystem: Phenylalanine, tyrosine and tryptophan biosynthesis